One subsystem of RA9 (SystemsBioinformatics/pub-data), a genome-scale metabolic model of Pseudomonas putida KT2440: 8 reactions and 14 genes.

reaction | equation | compartment | EC | gene rule | PMID
aspartate semialdehyde dehydrogenase;aspartate-semialdehyde dehydrogenase;aspartate-beta-semialdehyde dehydrogenase | L-aspartate-semialdehyde + NADP+ + phosphate <=> L-aspartyl-4-phosphate + NADPH + H+ | system | 1.2.1.11 | PP_1989 or PP_1992 | -
aspartate kinase;aspartokinase | ATP + L-aspartate <=> ADP + L-aspartyl-4-phosphate | system | 2.7.2.4 | PP_4473 | -
N-succinyldiaminopimelate aminotransferase;N-succinyldiaminopimelate-aminotransferase | 2-oxoglutarate + N-succinyl-L,L-2,6-diaminopimelate <=> L-glutamate + N-succinyl-2-amino-6-ketopimelate | system | 2.6.1.17 | PP_1588 or PP_1768 | -
succinyl-diaminopimelate desuccinylase;N-succinyl-L,L-diaminopimelate desuccinylase | N-succinyl-L,L-2,6-diaminopimelate + H2O <=> L,L-diaminopimelate + succinate | system | 3.5.1.18 | PP_1525 | -
diaminopimelate epimerase | L,L-diaminopimelate <=> meso-diaminopimelate | system | 5.1.1.7 | PP_3790 or PP_5228 | -
diaminopimelate decarboxylase | meso-diaminopimelate + H+ => CO2 + L-lysine | system | 4.1.1.20 | PP_2077 or PP_5227 | -
4-hydroxy-tetrahydrodipicolinate synthase | L-aspartate-semialdehyde + pyruvate => (2S,4S)-4-hydroxy-2,3,4,5-tetrahydrodipicolinate + H+ + H2O | system | 4.3.3.7 | PP_1237 or PP_2036 or PP_2639 | 20503968
4-hydroxy-tetrahydrodipicolinate reductase | (2S,4S)-4-hydroxy-2,3,4,5-tetrahydrodipicolinate + NADPH + H+ => (S)-2,3,4,5-tetrahydrodipicolinate + NADP+ + H2O | system | 1.17.1.8 | PP_4725 | 4378965

Subsystem: L-lysine biosynthesis I